Model Exported from COBRA Toolbox (hongzhonglu/yeast_GEM_multi_omics_analysis): Riboflavin metabolism
Organism: Saccharomyces cerevisiae S288C
9 reactions and 8 genes.

reaction | equation | compartment | EC | gene rule | PMID
r_0038: 3,4-dihydroxy-2-butanone-4-phosphate synthase | D-ribulose 5-phosphate → 2-hydroxy-3-oxobutyl phosphate + formate + H+ | cytoplasm | - | RIB3 | -
r_0967: riboflavin synthase | 2-hydroxy-3-oxobutyl phosphate + 5-amino-6-(D-ribitylamino)uracil → 6,7-dimethyl-8-(1-D-ribityl)lumazine + H+ + 2 H2O + phosphate | cytoplasm | - | RIB4 | -
r_0968: riboflavin synthase | 2 6,7-dimethyl-8-(1-D-ribityl)lumazine + H+ → 5-amino-6-(D-ribitylamino)uracil + riboflavin | cytoplasm | - | RIB5 | -
r_4216: riboflavin-5-phosphate phosphohydrolase | FMN + H2O ⇌ phosphate + riboflavin | cytoplasm | - | DIA3 | -
r_0440: FMN adenylyltransferase | ATP + FMN + H+ → diphosphate + FAD | cytoplasm | - | FAD1 | -
r_0525: GTP cyclohydrolase II | GTP + 3 H2O → 2,5-diamino-4-hydroxy-6-(5-phosphoribosylamino)pyrimidine + diphosphate + formate + 2 H+ | cytoplasm | - | RIB1 | -
r_0015: 2,5-diamino-6-ribosylamino-4(3H)-pyrimidinone 5'-phosphate reductase (NADPH) | 2,5-diamino-4-hydroxy-6-(5-phosphoribosylamino)pyrimidine + H+ + NADPH → 2,5-diamino-6-(5-phosphono)ribitylamino-4(3H)-pyrimidinone + NADP(+) | cytoplasm | - | RIB7 | -
r_0014: 2,5-diamino-6-ribitylamino-4(3H)-pyrimidinone 5'-phosphate deaminase | 2,5-diamino-6-(5-phosphono)ribitylamino-4(3H)-pyrimidinone + H+ + H2O → 5-amino-6-(5-phosphoribitylamino)uracil + ammonium | cytoplasm | - | RIB2 | -
r_2030: pyrimidine phosphatase | 5-amino-6-(5-phosphoribitylamino)uracil + H2O → 5-amino-6-(D-ribitylamino)uracil + phosphate | cytoplasm | - | - | -